Chloroalkane and chloroalkene degradation in Haemophilus influenzae CGSHiCZ412602
Subsystem of 1295140.4 (emmamglass/Bacterial_Pathogens_GENRE_Database), a genome-scale metabolic model of Haemophilus influenzae CGSHiCZ412602. It holds 4 reactions and 2 genes.
The model file names no subsystems; reactions are grouped by the subsystem or pathway that their identifiers have in BiGG, VMH, KEGG or MetaCyc, so a group may be only a fragment of its pathway.
The model names genes by KEGG entries, such as dia:Dtpsy_1592. These are probably homologs, not this organism's own genes.

1. cis-1,3-Dichloropropene chlorohydrolase (rxn03669_c), EC 3.8.1.5
   cis-1,3-Dichloropropene + H2O <-> H+ + Cl- + cis-3-Chloro-2-propene-1-ol  (cytosol)
   Genes: dia:Dtpsy_1592

2. 1,2-Dichloroethane halidohydrolase (rxn03596_c), EC 3.8.1.5
   Dutch liquid + H2O <-> 2-Chloroethanol + H+ + Cl-  (cytosol)
   Genes: dia:Dtpsy_1592

3. trans-1,3-Dichloropropene chlorohydrolase (rxn03668_c), EC 3.8.1.5
   trans-1,3-Dichloropropene + H2O <-> trans-3-Chloro-2-propene-1-ol + H+ + Cl-  (cytosol)
   Genes: dia:Dtpsy_1592

4. cis-3-Chloro-2-propene-1-ol:NAD+ oxidoreductase (rxn14089_c), EC 1.1.1.1
   cis-3-Chloro-2-propene-1-ol + NAD <-> cis-3-Chloroallyl aldehyde + NADH + H+  (cytosol)
   Genes: hia:H733_0069